One subsystem of PheH2_transposed_filled_constrained (YahyaFarooqi/AntiGEM), a genome-scale metabolic model of Bacillus subtilis subsp. subtilis str. 168: 9 reactions and 15 genes.
The model file names no subsystems; reactions are grouped by the subsystem or pathway that their identifiers have in BiGG, VMH, KEGG or MetaCyc, so a group may be only a fragment of its pathway.

- Acetate [cytosol] + H+ [cytosol] → Acetate [extracellular space] + H+ [extracellular space]. Acetate reversible transport via proton symport, no gene assigned.
- CO2 [cytosol] → CO2 [extracellular space]. CO2 transporter via diffusion, no gene assigned.
- Citrate [extracellular space] + H+ [extracellular space] → Citrate [cytosol] + H+ [cytosol]. Citrate reversible transport via symport, encoded by cimH [BSU38770] or yraO [BSU26860].
- Glycine [extracellular space] + H+ [extracellular space] → Glycine [cytosol] + H+ [cytosol]. Glycine reversible transport via proton symport, no gene assigned. Closed in the default model.
- H2O [cytosol] → H2O [extracellular space]. H2O transport via diffusion, no gene assigned.
- D-Glucose [extracellular space] + H+ [extracellular space] → D-Glucose [cytosol] + H+ [cytosol]. D-glucose transport in via proton symport, encoded by glcP [BSU10520].
- O2 [extracellular space] → O2 [cytosol]. O2 transport  diffusion, no gene assigned.
- H+ [extracellular space] + Sodium [cytosol] → H+ [cytosol] + Sodium [extracellular space]. Sodium proton antiporter  HNA is 11, encoded by mrpA [BSU31600] or khtU [BSU09850] or mrpB [BSU31610] or mrpC [BSU31620] or mrpD [BSU31630] or mrpE [BSU31640] or mrpF [BSU31650] or mrpG [BSU31660] or nhaC [BSU09680] or nhaK [BSU33420] or kefQ [BSU11640].
- Ammonium [extracellular space] → Ammonium [cytosol]. Ammonia reversible transport, encoded by amtB [BSU36510].

Subsystem: Transport, extracellular